Nucleotide sugar metabolism in Escherichia coli DEC12C
Subsystem of AGORA2 Escherichia coli DEC12C, a genome-scale metabolic model of Escherichia coli DEC12C, version 2.01. It holds 6 reactions and 11 genes.

1. GTP:alpha-D-glucose-1-phosphate guanylyltransferase (AGPGT)
   D-Glucose 1-phosphate + GTP + proton -> GDP-glucose + Diphosphate  (cytosol)
   Genes: BC87_RS18350 or WP_000011600.1

2. CDP-3,6-dideoxy-D-glucose 2-epimerase (DDOGE)
   CDP-3,6-dideoxy-D-glucose <-> CDP-3,6-dideoxy-D-mannose  (cytosol)
   Genes: BC87_RS03025 or WP_000866672.1

3. ADP:glucose-1-phosphate adenylyltransferase (G1PAT)
   ADP + D-Glucose 1-phosphate + proton <-> ADP alpha-D-glucoside(2-) + hydrogenphosphate  (cytosol)
   Genes: WP_001090383.1

4. Glucose-1-Phosphate Thymidylyltransferase (G1PTT), EC 2.7.7.24
   dTTP + D-Glucose 1-phosphate + proton -> dTDP-glucose(2-) + Diphosphate  (cytosol)
   Genes: BC87_RS21265 or BC87_RS03010
   MetaNetX MNXR69063

5. DTDPglucose 4, 6-Dehydratase (TDPGDH), EC 4.2.1.46
   dTDP-glucose(2-) -> dTDP-4-dehydro-6-deoxy-alpha-D-glucose(2-) + Water  (cytosol)
   Genes: WP_001226588.1 or BC87_RS03015
   MetaNetX MNXR5009

6. ATP:D-ribose-5-phosphate 1-phosphotransferase (R5PPT)
   ATP + alpha-D-Ribose 5-phosphate <-> ADP + proton + D-Ribose 1,5-bisphosphate  (cytosol)
   Genes: BC87_RS16710 or WP_000068079.1

Genes: BC87_RS18350, WP_000011600.1, BC87_RS03025, WP_000866672.1, WP_001090383.1, BC87_RS21265, BC87_RS03010, BC87_RS16710, WP_000068079.1, WP_001226588.1, BC87_RS03015